One subsystem of Generated by homology with MetaCyc database (JunGeng/Microbiota-D3), a genome-scale metabolic model of an organism or community that the file does not name: 3 reactions and 4 genes.

1. butanol dehydrogenase;butyraldehyde reductase
   butan-1-ol + NAD+ <=> butan-1-al + NADH + H+  (system)
   Genes: WP_004606950.1 or WP_004607090.1 or WP_009248174.1

2. butanal dehydrogenase, EC 1.2.1.57
   butan-1-al + coenzyme A + NAD(P)+ <=> butanoyl-CoA + NADH-P-OR-NOP + H+  (system)
   Genes: WP_009248174.1

3. pyruvate synthase;pyruvate:ferredoxin oxidoreductase;pyruvate ferredoxin oxidoreductase;pyruvate-ferredoxin oxidoreductase, EC 1.2.7.1
   coenzyme A + 2 Oxidized-ferredoxins + pyruvate <=> acetyl-CoA + CO2 + H+ + 2 Reduced-ferredoxins  (system)
   Genes: WP_004606825.1

Subsystem: pyruvate fermentation to butanol I